One subsystem of Stanieria-Cyanosphaera (paromita98/RECONSTRUCTION-OF-GENOME-SCALE-METABOLIC-MODEL), a genome-scale metabolic model of Stanieria cyanosphaera: 4 reactions.

1. rxn04646, EC 1.14.12.26
   H+ + O2 + NADH + Trichlorobenzene A => NAD + 3,4,6-Trichloro-cis-1,2-dihydroxycyclohexa-3,5-diene  (cytosol)

2. rxn04671, EC 1.14.12.26
   H+ + O2 + NADH + Chlorobenzene => NAD + 3-Chloro-cis-1,2-dihydroxycyclohexa-3,5-diene  (cytosol)

3. RXN-9853, EC 1.14.12.26
   H+ + O2 + NADH + 1,3-Dichlorobenzene => NAD + (1R,2S)-3,5-dichlorocyclohexa-3,5-diene-1,2-diol  (cytosol)

4. RXN-9878, EC 1.14.12.26
   H+ + O2 + NADH + o-Dichlorobenzene => NAD + (1R,2S)-3,4-dichlorocyclohexa-3,5-diene-1,2-diol  (cytosol)

Subsystem: 3-chlorotoluene degradation I